One subsystem of blankName (saracardoso/Metabolic_Models), a genome-scale metabolic model of Homo sapiens: 67 reactions and 17 genes.

1. MAR00156, EC 6.2.1.2
   AMP + butyryl-CoA + PPi <=> ATP + butyrate + CoA  (cytosol)
   Genes: ACSM3 or ACSM2B or ACSM1 or ACSM5 or ACSM2A or ACSM4
   KEGG R01176; MetaNetX MNXR106508

2. MAR00165, EC 6.2.1.2
   AMP + pentanoyl-CoA + PPi <=> ATP + CoA + valeric acid  (cytosol)
   Genes: ACSM3 or ACSM2B or ACSM1 or ACSM5 or ACSM2A or ACSM4

3. MAR00168, EC 6.2.1.2
   AMP + hexanoyl-CoA + PPi <=> ATP + CoA + hexanoic acid  (cytosol)
   Genes: ACSM3 or ACSM2B or ACSM1 or ACSM5 or ACSM2A or ACSM4

4. MAR00171, EC 6.2.1.2
   AMP + heptanoyl-CoA + PPi => ATP + CoA + heptylic acid  (cytosol)
   Genes: ACSM3 or ACSM2B or ACSM1 or ACSM5 or ACSM2A or ACSM4 Closed in the default model.

5. MAR00174, EC 6.2.1.2
   AMP + octanoyl-CoA + PPi <=> ATP + CoA + octanoic acid  (cytosol)
   Genes: ACSM3 or ACSM2B or ACSM1 or ACSM5 or ACSM2A or ACSM4

6. MAR00177, EC 6.2.1.2
   AMP + nonanoyl-CoA + PPi => ATP + CoA + nonanoic acid  (cytosol)
   Genes: ACSM3 or ACSM2B or ACSM1 or ACSM5 or ACSM2A or ACSM4 Closed in the default model.

7. MAR00180, EC 6.2.1.2
   AMP + decanoyl-CoA + PPi <=> ATP + CoA + decanoic acid  (cytosol)
   Genes: ACSM3 or ACSM2B or ACSM1 or ACSM5 or ACSM2A or ACSM4

8. MAR00184, EC 6.2.1.2
   AMP + PPi + undecanoyl-CoA => ATP + CoA + undecylic acid  (cytosol)
   Genes: ACSM3 or ACSM2B or ACSM1 or ACSM5 or ACSM2A or ACSM4 Closed in the default model.

9. MAR00188, EC 6.2.1.3
   AMP + lauroyl-CoA + PPi <=> ATP + CoA + lauric acid  (cytosol)
   Genes: ACSL4 or ACSBG1 or ACSL3 or ACSBG2 or SLC27A2 or ACSL1 or ACSL6 or ACSL5 or MEIKIN

10. MAR00192, EC 6.2.1.3
   AMP + PPi + tridecanoyl-CoA <=> ATP + CoA + tridecylic acid  (cytosol)
   Genes: ACSL4 or ACSBG1 or ACSL3 or ACSBG2 or SLC27A2 or ACSL1 or ACSL6 or ACSL5 or MEIKIN

11. MAR00196, EC 6.2.1.3
   AMP + myristoyl-CoA + PPi <=> ATP + CoA + myristic acid  (cytosol)
   Genes: ACSL4 or ACSBG1 or ACSL3 or ACSBG2 or SLC27A2 or ACSL1 or ACSL6 or ACSL5 or MEIKIN
   MetaNetX MNXR99145

12. MAR00200, EC 6.2.1.3
   (9E)-tetradecenoic acid + ATP + CoA <=> (9E)-tetradecenoyl-CoA + AMP + PPi  (cytosol)
   Genes: ACSL4 or ACSBG1 or ACSL3 or ACSBG2 or SLC27A2 or ACSL1 or ACSL6 or ACSL5 or MEIKIN

13. MAR00204, EC 6.2.1.3
   (7Z)-tetradecenoic acid + ATP + CoA <=> (7Z)-tetradecenoyl-CoA + AMP + PPi  (cytosol)
   Genes: ACSL4 or ACSBG1 or ACSL3 or ACSBG2 or SLC27A2 or ACSL1 or ACSL6 or ACSL5 or MEIKIN

14. MAR00209, EC 6.2.1.3
   5-tetradecenoyl-CoA + AMP + PPi <=> ATP + CoA + physeteric acid  (cytosol)
   Genes: ACSL4 or ACSBG1 or ACSL3 or ACSBG2 or SLC27A2 or ACSL1 or ACSL6 or ACSL5 or MEIKIN

15. MAR00213, EC 6.2.1.3
   AMP + pentadecanoyl-CoA + PPi <=> ATP + CoA + pentadecylic acid  (cytosol)
   Genes: ACSL4 or ACSBG1 or ACSL3 or ACSBG2 or SLC27A2 or ACSL1 or ACSL6 or ACSL5 or MEIKIN
   MetaNetX MNXR99150

16. MAR00217, EC 6.2.1.3
   AMP + palmitoyl-CoA + PPi <=> ATP + CoA + palmitate  (cytosol)
   Genes: ACSL4 or ACSBG1 or ACSL3 or ACSBG2 or SLC27A2 or ACSL1 or ACSL6 or ACSL5 or MEIKIN
   Evidence: PMID 8584017, 10548543, 17379924, 17681178, 10548543
   KEGG R01280; MetaNetX MNXR99153

17. MAR00226, EC 6.2.1.3
   AMP + palmitoleoyl-CoA + PPi => ATP + CoA + palmitolate  (cytosol)
   Genes: ACSL4 or ACSBG1 or ACSL3 or ACSBG2 or SLC27A2 or ACSL1 or ACSL6 or ACSL5 or MEIKIN
   Evidence: PMID 8584017, 9784915, 10479480 Closed in the default model.

18. MAR00233, EC 6.2.1.3
   7-hexadecenoyl-CoA + AMP + PPi <=> 7-palmitoleic acid + ATP + CoA  (cytosol)
   Genes: ACSL4 or ACSBG1 or ACSL3 or ACSBG2 or SLC27A2 or ACSL1 or ACSL6 or ACSL5 or MEIKIN

19. MAR00237, EC 6.2.1.3
   AMP + heptadecanoyl-CoA + PPi <=> ATP + CoA + margaric acid  (cytosol)
   Genes: ACSL4 or ACSBG1 or ACSL3 or ACSBG2 or SLC27A2 or ACSL1 or ACSL6 or ACSL5 or MEIKIN

20. MAR00241, EC 6.2.1.3
   (10Z)-heptadecenoic acid + ATP + CoA <=> (10Z)-heptadecenoyl-CoA + AMP + PPi  (cytosol)
   Genes: ACSL4 or ACSBG1 or ACSL3 or ACSBG2 or SLC27A2 or ACSL1 or ACSL6 or ACSL5 or MEIKIN

21. MAR00245, EC 6.2.1.3
   9-heptadecenoyl-CoA + AMP + PPi <=> 9-heptadecylenic acid + ATP + CoA  (cytosol)
   Genes: ACSL4 or ACSBG1 or ACSL3 or ACSBG2 or SLC27A2 or ACSL1 or ACSL6 or ACSL5 or MEIKIN

22. MAR00249, EC 6.2.1.3
   AMP + PPi + stearoyl-CoA <=> ATP + CoA + stearate  (cytosol)
   Genes: ACSL4 or ACSBG1 or ACOT2 or ACSL3 or ACSBG2 or SLC27A2 or ACSL1 or ACSL6 or ACOT4 or ACSL5 or MEIKIN
   Evidence: PMID 8584017

23. MAR00255, EC 6.2.1.3
   (13Z)-octadecenoic acid + ATP + CoA <=> (13Z)-octadecenoyl-CoA + AMP + PPi  (cytosol)
   Genes: ACSL4 or ACSBG1 or ACSL3 or ACSBG2 or SLC27A2 or ACSL1 or ACSL6 or ACSL5 or MEIKIN

24. MAR00271, EC 6.2.1.3
   (13Z)-octadecenoyl-CoA + AMP + PPi <=> (7Z)-octadecenoic acid + ATP + CoA  (cytosol)
   Genes: ACSL4 or ACSBG1 or ACSL3 or ACSBG2 or SLC27A2 or ACSL1 or ACSL6 or ACSL5 or MEIKIN

25. MAR00259, EC 6.2.1.3
   AMP + cis-vaccenoyl-CoA + PPi <=> ATP + cis-vaccenic acid + CoA  (cytosol)
   Genes: ACSL4 or ACSBG1 or ACSL3 or ACSBG2 or SLC27A2 or ACSL1 or ACSL6 or ACSL5 or MEIKIN

26. MAR00263, EC 6.2.1.3
   ATP + CoA + oleate => AMP + oleoyl-CoA + PPi  (cytosol)
   Genes: ACSL4 or ACSBG1 or ACSL3 or ACSBG2 or SLC27A2 or ACSL1 or ACSL6 or ACSL5 or MEIKIN
   Evidence: PMID 8584017
   MetaNetX MNXR99168

27. MAR00267, EC 6.2.1.3
   (9E)-octadecenoyl-CoA + AMP + PPi <=> ATP + CoA + elaidate  (cytosol)
   Genes: ACSL4 or ACSBG1 or ACSL3 or ACSBG2 or SLC27A2 or ACSL1 or ACSL6 or ACSL5 or MEIKIN

28. MAR00275, EC 6.2.1.3
   (6Z,9Z)-octadecadienoic acid + ATP + CoA <=> (6Z,9Z)-octadecadienoyl-CoA + AMP + PPi  (cytosol)
   Genes: ACSL4 or ACSBG1 or ACSL3 or ACSBG2 or SLC27A2 or ACSL1 or ACSL6 or ACSL5 or MEIKIN

29. MAR00279, EC 6.2.1.3
   AMP + nonadecanoyl-CoA + PPi <=> ATP + CoA + nonadecylic acid  (cytosol)
   Genes: ACSL4 or ACSBG1 or ACSL3 or ACSBG2 or SLC27A2 or ACSL1 or ACSL6 or ACSL5 or MEIKIN

30. MAR00283, EC 6.2.1.3
   AMP + eicosanoyl-CoA + PPi <=> ATP + CoA + eicosanoate  (cytosol)
   Genes: ACSL4 or ACSBG1 or ACSL3 or ACSBG2 or SLC27A2 or ACSL1 or ACSL6 or ACSL5 or MEIKIN
   Rhea 46211, 46208; MetaNetX MNXR99181

31. MAR00289, EC 6.2.1.3
   (13Z)-eicosenoic acid + ATP + CoA <=> (13Z)-eicosenoyl-CoA + AMP + PPi  (cytosol)
   Genes: ACSL4 or ACSBG1 or ACSL3 or ACSBG2 or SLC27A2 or ACSL1 or ACSL6 or ACSL5 or MEIKIN

32. MAR00293, EC 6.2.1.3
   (11Z)-eicosenoyl-CoA + AMP + PPi <=> ATP + cis-gondoic acid + CoA  (cytosol)
   Genes: ACSL4 or ACSBG1 or ACSL3 or ACSBG2 or SLC27A2 or ACSL1 or ACSL6 or ACSL5 or MEIKIN

33. MAR00297, EC 6.2.1.3
   9-eicosenoic acid + ATP + CoA <=> 9-eicosenoyl-CoA + AMP + PPi  (cytosol)
   Genes: ACSL4 or ACSBG1 or ACSL3 or ACSBG2 or SLC27A2 or ACSL1 or ACSL6 or ACSL5 or MEIKIN

34. MAR00301, EC 6.2.1.3
   (8Z,11Z)-eicosadienoyl-CoA + AMP + PPi <=> 8,11-eicosadienoic acid + ATP + CoA  (cytosol)
   Genes: ACSL4 or ACSBG1 or ACSL3 or ACSBG2 or SLC27A2 or ACSL1 or ACSL6 or ACSL5 or MEIKIN

35. MAR00305, EC 6.2.1.3
   (5Z,8Z,11Z)-eicosatrienoyl-CoA + AMP + PPi <=> ATP + CoA + mead acid  (cytosol)
   Genes: ACSL4 or ACSBG1 or ACSL3 or ACSBG2 or SLC27A2 or ACSL1 or ACSL6 or ACSL5 or MEIKIN

36. MAR00309, EC 6.2.1.3
   AMP + heneicosanoyl-CoA + PPi <=> ATP + CoA + henicosanoic acid  (cytosol)
   Genes: ACSL4 or ACSBG1 or ACSL3 or ACSBG2 or SLC27A2 or ACSL1 or ACSL6 or ACSL5 or MEIKIN

37. MAR00313, EC 6.2.1.3
   AMP + docosanoyl-CoA + PPi <=> ATP + behenic acid + CoA  (cytosol)
   Genes: ACSL4 or ACSBG1 or ACSL3 or ACSBG2 or SLC27A2 or ACSL1 or ACSL6 or ACSL5 or MEIKIN

38. MAR00319, EC 6.2.1.3
   (13Z)-docosenoyl-CoA + AMP + PPi <=> ATP + cis-erucic acid + CoA  (cytosol)
   Genes: ACSL4 or ACSBG1 or ACSL3 or ACSBG2 or SLC27A2 or ACSL1 or ACSL6 or ACSL5 or MEIKIN

39. MAR00323, EC 6.2.1.3
   (11Z)-docosenoyl-CoA + AMP + PPi <=> ATP + cis-cetoleic acid + CoA  (cytosol)
   Genes: ACSL4 or ACSBG1 or ACSL3 or ACSBG2 or SLC27A2 or ACSL1 or ACSL6 or ACSL5 or MEIKIN

40. MAR00327, EC 6.2.1.3
   AMP + PPi + tricosanoyl-CoA <=> ATP + CoA + tricosanoic acid  (cytosol)
   Genes: ACSL4 or ACSBG1 or ACSL3 or ACSBG2 or SLC27A2 or ACSL1 or ACSL6 or ACSL5 or MEIKIN

41. MAR00331, EC 6.2.1.3
   AMP + PPi + tetracosanoyl-CoA <=> ATP + CoA + lignocerate  (cytosol)
   Genes: ACSL4 or ACSBG1 or ACSL3 or ACSBG2 or SLC27A2 or ACSL1 or ACSL6 or ACSL5 or MEIKIN

42. MAR00337, EC 6.2.1.3
   (15Z)-tetracosenoyl-CoA + AMP + PPi <=> ATP + CoA + nervonic acid  (cytosol)
   Genes: ACSL4 or ACSBG1 or ACSL3 or ACSBG2 or SLC27A2 or ACSL1 or ACSL6 or ACSL5 or MEIKIN

43. MAR00341, EC 6.2.1.3
   AMP + hexacosanoyl-CoA + PPi <=> ATP + cerotic acid + CoA  (cytosol)
   Genes: ACSL4 or ACSBG1 or ACSL3 or ACSBG2 or SLC27A2 or ACSL1 or ACSL6 or ACSL5 or MEIKIN

44. MAR00345, EC 6.2.1.3
   AMP + hexacosenoyl-CoA + PPi <=> ATP + CoA + ximenic acid  (cytosol)
   Genes: ACSL4 or ACSBG1 or ACSL3 or ACSBG2 or SLC27A2 or ACSL1 or ACSL6 or ACSL5 or MEIKIN

45. MAR00349, EC 6.2.1.3
   AMP + linolenoyl-CoA + PPi <=> ATP + CoA + linolenate  (cytosol)
   Genes: ACSL4 or ACSBG1 or ACSL3 or ACSBG2 or SLC27A2 or ACSL1 or ACSL6 or ACSL5 or MEIKIN

46. MAR00353, EC 6.2.1.3
   (6Z,9Z,12Z,15Z)-octadecatetraenoyl-CoA + AMP + PPi <=> ATP + CoA + stearidonic acid  (cytosol)
   Genes: ACSL4 or ACSBG1 or ACSL3 or ACSBG2 or SLC27A2 or ACSL1 or ACSL6 or ACSL5 or MEIKIN

47. MAR00357, EC 6.2.1.3
   (8Z,11Z,14Z,17Z)-eicosatetraenoyl-CoA + AMP + PPi <=> ATP + CoA + omega-3-arachidonic acid  (cytosol)
   Genes: ACSL4 or ACSBG1 or ACSL3 or ACSBG2 or SLC27A2 or ACSL1 or ACSL6 or ACSL5 or MEIKIN

48. MAR00361, EC 6.2.1.3
   (5Z,8Z,11Z,14Z,17Z)-eicosapentaenoyl-CoA + AMP + PPi <=> ATP + CoA + EPA  (cytosol)
   Genes: ACSL4 or ACSBG1 or ACSL3 or ACSBG2 or SLC27A2 or ACSL1 or ACSL6 or ACSL5 or MEIKIN
   Evidence: PMID 10479480, 9784915, 10479480, 9784915

49. MAR00365, EC 6.2.1.3
   (7Z,10Z,13Z,16Z,19Z)-docosapentaenoyl-CoA + AMP + PPi <=> ATP + CoA + DPA  (cytosol)
   Genes: ACSL4 or ACSBG1 or ACSL3 or ACSBG2 or SLC27A2 or ACSL1 or ACSL6 or ACSL5 or MEIKIN

50. MAR00369, EC 6.2.1.3
   (9Z,12Z,15Z,18Z,21Z)-TPA + ATP + CoA <=> (9Z,12Z,15Z,18Z,21Z)-tetracosapentaenoyl-CoA + AMP + PPi  (cytosol)
   Genes: ACSL4 or ACSBG1 or ACSL3 or ACSBG2 or SLC27A2 or ACSL1 or ACSL6 or ACSL5 or MEIKIN

51. MAR00373, EC 6.2.1.3
   (6Z,9Z,12Z,15Z,18Z,21Z)-THA + ATP + CoA <=> (6Z,9Z,12Z,15Z,18Z,21Z)-tetracosahexaenoyl-CoA + AMP + PPi  (cytosol)
   Genes: ACSL4 or ACSBG1 or ACSL3 or ACSBG2 or SLC27A2 or ACSL1 or ACSL6 or ACSL5 or MEIKIN
   Evidence: PMID 9784915, 9784915

52. MAR00377, EC 6.2.1.3
   (4Z,7Z,10Z,13Z,16Z,19Z)-docosahexaenoyl-CoA + AMP + PPi <=> ATP + CoA + DHA  (cytosol)
   Genes: ACSL4 or ACSBG1 or ACSL3 or ACSBG2 or SLC27A2 or ACSL1 or ACSL6 or ACSL5 or MEIKIN

53. MAR00381, EC 6.2.1.3
   (11Z,14Z,17Z)-eicosatrienoic acid + ATP + CoA <=> (11Z,14Z,17Z)-eicosatrienoyl-CoA + AMP + PPi  (cytosol)
   Genes: ACSL4 or ACSBG1 or ACSL3 or ACSBG2 or SLC27A2 or ACSL1 or ACSL6 or ACSL5 or MEIKIN

54. MAR00385, EC 6.2.1.3
   13,16,19-docosatrienoic acid + ATP + CoA <=> 13,16,19-docosatrienoyl-CoA + AMP + PPi  (cytosol)
   Genes: ACSL4 or ACSBG1 or ACSL3 or ACSBG2 or SLC27A2 or ACSL1 or ACSL6 or ACSL5 or MEIKIN

55. MAR00389, EC 6.2.1.3
   10,13,16,19-docosatetraenoic acid + ATP + CoA <=> 10,13,16,19-docosatetraenoyl-CoA + AMP + PPi  (cytosol)
   Genes: ACSL4 or ACSBG1 or ACSL3 or ACSBG2 or SLC27A2 or ACSL1 or ACSL6 or ACSL5 or MEIKIN

56. MAR00393, EC 6.2.1.3
   12,15,18,21-tetracosatetraenoic acid + ATP + CoA <=> 12,15,18,21-tetracosatetraenoyl-CoA + AMP + PPi  (cytosol)
   Genes: ACSL4 or ACSBG1 or ACSL3 or ACSBG2 or SLC27A2 or ACSL1 or ACSL6 or ACSL5 or MEIKIN

57. MAR00397, EC 6.2.1.3
   AMP + linoleoyl-CoA + PPi <=> ATP + CoA + linoleate  (cytosol)
   Genes: ACSL4 or ACSBG1 or ACSL3 or ACSBG2 or SLC27A2 or ACSL1 or ACSL6 or ACSL5 or MEIKIN
   Evidence: PMID 8584017
   MetaNetX MNXR99175

58. MAR00401, EC 6.2.1.3
   AMP + gamma-linolenoyl-CoA + PPi <=> ATP + CoA + gamma-linolenate  (cytosol)
   Genes: ACSL4 or ACSBG1 or ACSL3 or ACSBG2 or SLC27A2 or ACSL1 or ACSL6 or ACSL5 or MEIKIN
   Evidence: PMID 8584017

59. MAR00405, EC 6.2.1.3
   AMP + dihomo-gamma-linolenoyl-CoA + PPi <=> ATP + CoA + dihomo-gamma-linolenate  (cytosol)
   Genes: ACSL4 or ACSBG1 or ACSL3 or ACSBG2 or SLC27A2 or ACSL1 or ACSL6 or ACSL5 or MEIKIN

60. MAR00409, EC 6.2.1.3
   AMP + arachidonyl-CoA + PPi => arachidonate + ATP + CoA  (cytosol)
   Genes: ACSL4 or ACSBG1 or ACSL3 or ACSBG2 or SLC27A2 or ACSL1 or ACSL6 or ACSL5 or MEIKIN
   Evidence: PMID 8584017, 12525535, 11889465
   KEGG R01598; MetaNetX MNXR99183 Closed in the default model.

61. MAR00413, EC 6.2.1.3
   (7Z,10Z,13Z,16Z)-docosatetraenoyl-CoA + AMP + PPi <=> adrenic acid + ATP + CoA  (cytosol)
   Genes: ACSL4 or ACSBG1 or ACSL3 or ACSBG2 or SLC27A2 or ACSL1 or ACSL6 or ACSL5 or MEIKIN

62. MAR00417, EC 6.2.1.3
   (9Z,12Z,15Z,18Z)-TTA + ATP + CoA <=> (9Z,12Z,15Z,18Z)-tetracosatetraenoyl-CoA + AMP + PPi  (cytosol)
   Genes: ACSL4 or ACSBG1 or ACSL3 or ACSBG2 or SLC27A2 or ACSL1 or ACSL6 or ACSL5 or MEIKIN

63. MAR00421, EC 6.2.1.3
   (6Z,9Z,12Z,15Z,18Z)-TPA + ATP + CoA <=> (6Z,9Z,12Z,15Z,18Z)-tetracosapentaenoyl-CoA + AMP + PPi  (cytosol)
   Genes: ACSL4 or ACSBG1 or ACSL3 or ACSBG2 or SLC27A2 or ACSL1 or ACSL6 or ACSL5 or MEIKIN
   Evidence: PMID 10479480, 9784915, 10479480, 9784915

64. MAR00425, EC 6.2.1.3
   (4Z,7Z,10Z,13Z,16Z)-DPA + ATP + CoA <=> (4Z,7Z,10Z,13Z,16Z)-docosapentaenoyl-CoA + AMP + PPi  (cytosol)
   Genes: ACSL4 or ACSBG1 or ACSL3 or ACSBG2 or SLC27A2 or ACSL1 or ACSL6 or ACSL5 or MEIKIN

65. MAR00429, EC 6.2.1.3
   (11Z,14Z)-eicosadienoic acid + ATP + CoA <=> (11Z,14Z)-eicosadienoyl-CoA + AMP + PPi  (cytosol)
   Genes: ACSL4 or ACSBG1 or ACSL3 or ACSBG2 or SLC27A2 or ACSL1 or ACSL6 or ACSL5 or MEIKIN

66. MAR00433, EC 6.2.1.3
   (13Z,16Z)-docosadienoic acid + ATP + CoA <=> (13Z,16Z)-docosadienoyl-CoA + AMP + PPi  (cytosol)
   Genes: ACSL4 or ACSBG1 or ACSL3 or ACSBG2 or SLC27A2 or ACSL1 or ACSL6 or ACSL5 or MEIKIN

67. MAR00437, EC 6.2.1.3
   10,13,16-docosatrienoyl-CoA + AMP + PPi <=> 10,13,16-docosatriynoic acid + ATP + CoA  (cytosol)
   Genes: ACSL4 or ACSBG1 or ACSL3 or ACSBG2 or SLC27A2 or ACSL1 or ACSL6 or ACSL5 or MEIKIN

Subsystem: Fatty acid activation (cytosolic)